One subsystem of GCA_042849935.1 (dienerlab/2026_strain_course), a genome-scale metabolic model of an organism or community that the file does not name: 23 reactions and 12 genes.

- H2O + D-fructose-1,6-bisphosphate -> Phosphate + D-fructose-6-phosphate in the cytosol. D-Fructose-1,6-bisphosphate 1-phosphohydrolase (EC 3.1.3.11), encoded by BAABZL010000001_1_1052 or BAABZL010000001_1_2772.
- D-fructose-6-phosphate + Glyceraldehyde3-phosphate <-> D-Xylulose5-phosphate + D-Erythrose4-phosphate in the cytosol. D-Fructose 6-phosphate:D-glyceraldehyde-3-phosphate glycolaldehyde transferase (EC 2.2.1.1), encoded by BAABZL010000001_1_4378.
- D-Ribulose5-phosphate <-> D-Xylulose5-phosphate in the cytosol. D-Ribulose-5-phosphate 3-epimerase (EC 5.1.3.1), encoded by BAABZL010000001_1_2658.
- Glyceraldehyde3-phosphate + Sedoheptulose7-phosphate <-> ribose-5-phosphate + D-Xylulose5-phosphate in the cytosol. Sedoheptulose-7-phosphate:D-glyceraldehyde-3-phosphate glycolaldehyde transferase (EC 2.2.1.1), encoded by BAABZL010000001_1_4378.
- ribose-5-phosphate <-> D-Ribulose5-phosphate in the cytosol. D-ribose-5-phosphate aldose-ketose-isomerase (EC 5.3.1.6), no gene assigned.
- alpha-D-Ribose 5-phosphate <-> D-Ribulose5-phosphate in the cytosol. D-ribose-5-phosphate aldose-ketose-isomerase (EC 5.3.1.6), no gene assigned.
- ribose-5-phosphate + Aminofructose 6-phosphate <-> Sedoheptulose7-phosphate + Iminoerythrose 4-phosphate in the cytosol. sedoheptulose-7-phosphate:D-glyceraldehyde-3-phosphate glycolaldehydetransferase (EC 2.2.1.1), encoded by BAABZL010000001_1_4378.
- TPP + Sedoheptulose7-phosphate <-> ribose-5-phosphate + 2-(1,2-Dihydroxyethyl)-TPP in the cytosol. D-Sedoheptulose-7-phosphate:thiamin diphosphate glycolaldehydetransferase (EC 2.2.1.1), encoded by BAABZL010000001_1_4378.
- TPP + D-Xylulose5-phosphate <-> Glyceraldehyde3-phosphate + 2-(1,2-Dihydroxyethyl)-TPP in the cytosol. D-xylulose-5-phosphate:thiamin diphosphate glycolaldehydetransferase (EC 2.2.1.1), encoded by BAABZL010000001_1_4378.
- Glyceraldehyde3-phosphate <-> Glycerone-phosphate in the cytosol. D-glyceraldehyde-3-phosphate aldose-ketose-isomerase (EC 5.3.1.1), encoded by BAABZL010000001_1_3784.
- D-fructose-1,6-bisphosphate <-> Glycerone-phosphate + Glyceraldehyde3-phosphate in the cytosol. D-fructose-1,6-bisphosphate D-glyceraldehyde-3-phosphate-lyase (glycerone-phosphate-forming) (EC 4.1.2.13), encoded by BAABZL010000001_1_1522 or BAABZL010000001_1_2996 or BAABZL010000001_1_3318 or BAABZL010000001_1_4569 or BAABZL010000001_1_626.
- Sedoheptulose 1,7-bisphosphate <-> Glycerone-phosphate + D-Erythrose4-phosphate in the cytosol. Sedoheptulose 1,7-bisphosphate D-glyceraldehyde-3-phosphate-lyase (EC 4.1.2.13), encoded by BAABZL010000001_1_1522 or BAABZL010000001_1_2996 or BAABZL010000001_1_3318 or BAABZL010000001_1_4569 or BAABZL010000001_1_626.
- D-fructose-1-phosphate <-> Glycerone-phosphate + D-Glyceraldehyde in the cytosol. D-Fructose 1-phosphate D-glyceraldehyde-3-phosphate-lyase (EC 4.1.2.13), encoded by BAABZL010000001_1_1522 or BAABZL010000001_1_2996 or BAABZL010000001_1_3318 or BAABZL010000001_1_4569 or BAABZL010000001_1_626.
- 1,6-di-O-phosphonato-beta-D-fructofuranose <-> Glycerone-phosphate + Glyceraldehyde3-phosphate in the cytosol. beta-D-fructose-1,6-bisphosphate D-glyceraldehyde-3-phosphate-lyase (glycerone-phosphate-forming) (EC 4.1.2.13), encoded by BAABZL010000001_1_1522 or BAABZL010000001_1_2996 or BAABZL010000001_1_3318 or BAABZL010000001_1_4569 or BAABZL010000001_1_626.
- Phosphate + NAD + Glyceraldehyde3-phosphate <-> H+ + NADH + 1,3-Bisphospho-D-glycerate in the cytosol. D-Glyceraldehyde-3-phosphate:NAD+ oxidoreductase(phosphorylating) (EC 1.2.1.12), encoded by BAABZL010000001_1_3786.
- H+ + NADPH + 1,3-Bisphospho-D-glycerate -> Phosphate + NADP + Glyceraldehyde3-phosphate in the cytosol. D-Glyceraldehyde-3-phosphate:NADP+ oxidoreductase(phosphorylating) (EC 1.2.1.13), encoded by BAABZL010000001_1_3786.
- Glyceraldehyde3-phosphate + Sedoheptulose7-phosphate <-> D-Xylulose5-phosphate + alpha-D-Ribose 5-phosphate in the cytosol. Sedoheptulose-7-phosphate:D-glyceraldehyde-3-phosphate glycolaldehyde transferase (EC 2.2.1.1), encoded by BAABZL010000001_1_4378.
- Glyceraldehyde3-phosphate + 6-O-phosphonato-beta-D-fructofuranose <-> D-Xylulose5-phosphate + D-Erythrose4-phosphate in the cytosol. beta-D-Fructose 6-phosphate:D-glyceraldehyde-3-phosphate glycolaldehyde transferase (EC 2.2.1.1), encoded by BAABZL010000001_1_4378.
- Aminofructose 6-phosphate + alpha-D-Ribose 5-phosphate <-> Sedoheptulose7-phosphate + Iminoerythrose 4-phosphate in the cytosol. sedoheptulose-7-phosphate:D-glyceraldehyde-3-phosphate glycolaldehydetransferase (EC 2.2.1.1), encoded by BAABZL010000001_1_4378.
- TPP + Sedoheptulose7-phosphate <-> 2-(1,2-Dihydroxyethyl)-TPP + alpha-D-Ribose 5-phosphate in the cytosol. D-Sedoheptulose-7-phosphate:thiamin diphosphate glycolaldehydetransferase (EC 2.2.1.1), encoded by BAABZL010000001_1_4378.
- ATP + 3-Phosphoglycerate <-> ADP + 1,3-Bisphospho-D-glycerate in the cytosol. ATP:3-phospho-D-glycerate 1-phosphotransferase (EC 2.7.2.3), encoded by BAABZL010000001_1_3785.
- H2O + 1,6-di-O-phosphonato-beta-D-fructofuranose -> Phosphate + 6-O-phosphonato-beta-D-fructofuranose in the cytosol. beta-D-Fructose 1,6-bisphosphate 1-phosphohydrolase (EC 3.1.3.11), encoded by BAABZL010000001_1_1052 or BAABZL010000001_1_2772.
- H2O + 1,6-di-O-phosphonato-beta-D-fructofuranose -> Phosphate + D-fructose-6-phosphate in the cytosol. Fructose-bisphosphatase (EC 3.1.3.11), encoded by BAABZL010000001_1_1052 or BAABZL010000001_1_2772.

Genes: BAABZL010000001_1_1052, BAABZL010000001_1_2772, BAABZL010000001_1_3784, BAABZL010000001_1_3786, BAABZL010000001_1_4378, BAABZL010000001_1_1522, BAABZL010000001_1_2996, BAABZL010000001_1_3318, BAABZL010000001_1_4569, BAABZL010000001_1_626, BAABZL010000001_1_3785, BAABZL010000001_1_2658

Subsystem: Calvin-Benson-Bassham cycle